1-Acyl-sn-glycero-3-phosphoglycerol (N-C16:1) metabolism (SMP0700870)

Organism: [Clostridium] citroniae WAL-17108
Category: Metabolite Pathway / Metabolic
Propagated by homology from SMP0653504

Description
The metabolism of 1-Acyl-sn-glycero-3-phosphoethanolamine compounds represents a tightly coordinated sequence of biosynthetic and degradative processes that connect lipid metabolism with central carbon pathways such as glycolysis. The pathway typically begins with the formation of glycerol 3-phosphate, generated through the NADPH-dependent reduction of dihydroxyacetone phosphate (DHAP) by glycerol-3-phosphate dehydrogenase, linking the lipid pathway to glycolytic intermediates. This glycerol 3-phosphate then serves as a foundational scaffold for phospholipid biosynthesis. In the first acylation step, glycerol-3-phosphate acyltransferase transfers an acyl group from a corresponding acyl-CoA (such as lauroyl-, myristoyl-, or palmitoyl-CoA) to the sn-1 position, producing a lysophosphatidic acid (LysoPA) species. A second acyl chain, typically unsaturated, is added at the sn-2 position by 1-acylglycerol-3-phosphate O-acyltransferase, forming a fully acylated phosphatidic acid (PA). This PA is then activated by CDP-diglyceride synthetase using cytidine triphosphate (CTP) to yield CDP-diacylglycerol (CDP-DG), a key intermediate in the biosynthesis of phospholipids. Through the action of phosphatidylserine synthase, L-serine is incorporated to form phosphatidylserine (PS), which is subsequently decarboxylated by phosphatidylserine decarboxylase to produce phosphatidylethanolamine (PE). This PE can then undergo N-acylation of its ethanolamine headgroup, catalyzed by phospholipase A1, which transfers an additional acyl group (often saturated) from an acyl-CoA to form 1-Acyl-sn-glycero-3-phosphoethanolamine (N-acyl-PE). At this point, the N-acyl-PE molecule may function as a membrane-associated signaling or structural lipid. However, it can also be routed back into central metabolism. Glycerophosphoryl diester phosphodiesterase hydrolyzes the compound to yield 1-acyl-sn-glycerol 3-phosphate, ethanolamine, and a proton. The liberated ethanolamine is further catabolized by ethanolamine ammonia-lyase, which converts it into acetaldehyde and ammonia. Acetaldehyde is then oxidized by acetaldehyde dehydrogenase in the presence of NAD⁺ and Coenzyme A to form acetyl-CoA, a core metabolic intermediate that feeds directly into the TCA cycle or glycolysis via the acetyl-CoA.